AGORA2 Shigella sonnei 53G: Lipopolysaccharide biosynthesis
Organism: Shigella sonnei 53G
30 reactions and 21 genes.

1. 3-deoxy-D-manno-octulosonic-acid 8-phosphate synthease, reversible, EC 2.5.1.55
   D-Arabinose 5-phosphate + Water + Phosphoenolpyruvate ⇌ 3-Deoxy-D-manno-octulosonate 8-phosphate + hydrogenphosphate  (cytosol)
   Genes: Shigella_sonnei_53G__.RAST.CDS.2289

2. 3-deoxy-manno-octulosonate-8-phosphatase, EC 3.1.3.45
   Water + 3-Deoxy-D-manno-octulosonate 8-phosphate → 3-Deoxy-D-manno-2-octulosonate + hydrogenphosphate  (cytosol)
   Genes: Shigella_sonnei_53G__.RAST.CDS.3845

3. 3-deoxy-manno-octulosonate cytidylyltransferase, EC 2.7.7.38
   CTP + 3-Deoxy-D-manno-2-octulosonate → CMP-3-deoxy-D-manno-octulosonate + Diphosphate  (cytosol)
   Genes: Shigella_sonnei_53G__.RAST.CDS.972

4. 3-deoxy-D-manno-octulosonic acid transferase, EC 2.4.99.13
   CMP-3-deoxy-D-manno-octulosonate + KDO-lipid IV(A) ⇌ CMP + proton + KDO(2)-lipid IV(A)  (cytosol)

5. Endotoxin Synthesis (lauroyl transferase), EC 2.3.1.-
   Dodecanoyl-ACP (n-C12:0ACP) + KDO(2)-lipid IV(A) → acyl carrier protein + KDO(2)-lipid IV(A) with laurate  (cytosol)
   Genes: Shigella_sonnei_53G__.RAST.CDS.1129 or Shigella_sonnei_53G__.RAST.CDS.2849 or Shigella_sonnei_53G__.RAST.CDS.1359 or Shigella_sonnei_53G__.RAST.CDS.5403

6. Endotoxin Synthesis (myristoyl transferase), EC 2.3.1.-
   KDO(2)-lipid IV(A) with laurate + Myristoyl-ACP (n-C14:0ACP) → acyl carrier protein + KDO(2)-lipid (A)  (cytosol)

7. heptosyltransferase I (LPS core synthesis), EC 2.4.1.-
   ADP-L-glycero-D-manno-heptose + KDO(2)-lipid (A) → ADP + proton + heptosyl-kdo2-lipidA  (cytosol)
   Genes: Shigella_sonnei_53G__.RAST.CDS.4318

8. heptosyltransferase II (LPS core synthesis), EC 2.4.1.-
   ADP-L-glycero-D-manno-heptose + heptosyl-kdo2-lipidA → ADP + proton + heptosyl-heptosyl-kdo2-lipidA  (cytosol)
   Genes: Shigella_sonnei_53G__.RAST.CDS.4319

9. LPS heptose kinase I (LPS core synthesis), EC 2.7.1.166
   ATP + heptosyl-heptosyl-kdo2-lipidA → ADP + proton + phospho-heptosyl-heptosyl-kdo2-lipidA  (cytosol)
   Genes: Shigella_sonnei_53G__.RAST.CDS.4311

10. heptosyltransferase III (LPS core synthesis), EC 2.4.1.-
   ADP-L-glycero-D-manno-heptose + phospho-heptosyl-heptosyl-kdo2-lipidA → ADP + proton + heptosyl-phospho-heptosyl-heptosyl-kdo2-lipidA  (cytosol)
   Genes: Shigella_sonnei_53G__.RAST.CDS.4309

11. LPS heptose kinase II (LPS core synthesis), EC 2.7.1.167
   ATP + heptosyl-phospho-heptosyl-heptosyl-kdo2-lipidA → ADP + proton + phospho-heptosyl-phospho-heptosyl-heptosyl-kdo2-lipidA  (cytosol)
   Genes: Shigella_sonnei_53G__.RAST.CDS.4314

12. 3-deoxy-D-manno-octulosonic acid transferase III (LPS core biosynthesis), EC 2.4.99.12
   CMP-3-deoxy-D-manno-octulosonate + phospho-heptosyl-phospho-heptosyl-heptosyl-kdo2-lipidA → CMP + proton + kdo-phospho-heptosyl-phospho-heptosyl-heptosyl-kdo2-lipidA  (cytosol)

13. rhamnosyltransferase I (LPS core biosynthesis), EC 2.4.1.-
   dTDP-L-rhamnose + kdo-phospho-heptosyl-phospho-heptosyl-heptosyl-kdo2-lipidA → dTDP + proton + inner core oligosaccharide lipid A (E coli)  (cytosol)

14. glucosyltransferase I (LPS core synthesis), EC 2.4.1.-
   inner core oligosaccharide lipid A (E coli) + UDPglucose → glucosyl-inner core oligosaccharide lipid A + proton + UDP  (cytosol)
   Genes: Shigella_sonnei_53G__.RAST.CDS.4310

15. galactosyltransferase I (LPS core synthesis), EC 2.4.1.-
   glucosyl-inner core oligosaccharide lipid A + UDPglucose → galactosyl-glucosyl-inner core oligosaccharide lipid A + proton + UDP  (cytosol)

16. glucosyltransferase II (LPS core synthesis), EC 2.4.1.-
   galactosyl-glucosyl-inner core oligosaccharide lipid A + UDPglucose → glucosyl-galactosyl-glucosyl-inner core oligosaccharide lipid A + proton + UDP  (cytosol)

17. glucosyltransferase III (LPS core synthesis), EC 2.4.1.-
   glucosyl-galactosyl-glucosyl-inner core oligosaccharide lipid A + UDPglucose → glucosyl-glucosyl-galactosyl-glucosyl-inner core oligosaccharide lipid A + proton + UDP  (cytosol)
   Genes: Shigella_sonnei_53G__.RAST.CDS.4315

18. heptosyltransferase IV (LPS core synthesis), EC 2.4.1.56
   ADP-L-glycero-D-manno-heptose + glucosyl-glucosyl-galactosyl-glucosyl-inner core oligosaccharide lipid A → ADP + core oligosaccharide lipid A + proton  (cytosol)

19. 3-deoxy-D-manno-octulosonic acid transferase, EC 2.4.99.12
   CMP-3-deoxy-D-manno-octulosonate + 2,3,23-Tetrakis(beta-hydroxymyristoyl)-D-glucosaminyl-1,6-beta-D-glucosamine 1,4-bisphosphate → CMP + proton + KDO-lipid IV(A)  (cytosol)

20. sedoheptulose 7-phosphate isomerase (reversible), EC 5.3.1.-
   Sedoheptulose 7-phosphate ⇌ D-Glycero-D-manno-heptose 7-phosphate  (cytosol)

21. D-glycero-D-manno-heptose 7-phosphate kinase, EC 2.7.1.167, 2.7.7.70
   ATP + D-Glycero-D-manno-heptose 7-phosphate → ADP + D-Glycero-D-manno-heptose 1,7-bisphosphate + proton  (cytosol)

22. D-glycero-D-manno-heptose 1,7-bisphosphate phosphatase, EC 3.1.3.82, 3.1.3.83
   D-Glycero-D-manno-heptose 1,7-bisphosphate + Water → D-Glycero-D-manno-heptose 1-phosphate + hydrogenphosphate  (cytosol)
   Genes: Shigella_sonnei_53G__.RAST.CDS.224

23. D-glycero-D-manno-hepose 1-phosphate adenyltransferase, EC 2.7.1.167, 2.7.7.70
   ATP + D-Glycero-D-manno-heptose 1-phosphate + proton → ADP-D-glycero-D-manno-heptose + Diphosphate  (cytosol)

24. ADP-D-glycero-D-manno-heptose epimerase, EC 5.1.3.20
   ADP-D-glycero-D-manno-heptose → ADP-L-glycero-D-manno-heptose  (cytosol)
   Genes: Shigella_sonnei_53G__.RAST.CDS.4320

25. dTDP-4-dehydrorhamnose reductase, reversible, EC 1.1.1.133
   dTDP-4-dehydro-6-deoxy-L-mannose(2-) + proton + Nicotinamide adenine dinucleotide phosphate - reduced ⇌ dTDP-L-rhamnose + Nicotinamide adenine dinucleotide phosphate  (cytosol)

26. UDP-3-O-acetylglucosamine deacetylase, EC 3.5.1.108
   Water + UDP-3-O-(3-hydroxytetradecanoyl)-N-acetylglucosamine → Acetate + UDP-3-O-(3-hydroxytetradecanoyl)-D-glucosamine  (cytosol)
   Genes: Shigella_sonnei_53G__.RAST.CDS.106

27. UDP-3-O-(3-hydroxymyristoyl)glucosamine acyltransferase, EC 2.3.1.191
   (R)-3-Hydroxytetradecanoyl-[acyl-carrier protein] + UDP-3-O-(3-hydroxytetradecanoyl)-D-glucosamine → acyl carrier protein + proton + UDP-2,3-bis(3-hydroxytetradecanoyl)glucosamine  (cytosol)
   Genes: Shigella_sonnei_53G__.RAST.CDS.201

28. Lipid A disaccaride synthase, EC 2.4.1.182
   2,3-Bis(3-hydroxytetradecanoyl)-beta-D-glucosaminyl 1-phosphate + UDP-2,3-bis(3-hydroxytetradecanoyl)glucosamine → proton + Lipid A Disaccharide + UDP  (cytosol)
   Genes: Shigella_sonnei_53G__.RAST.CDS.204

29. Tetraacyldisaccharide 4kinase, EC 2.7.1.130
   ATP + Lipid A Disaccharide → ADP + proton + 2,3,23-Tetrakis(beta-hydroxymyristoyl)-D-glucosaminyl-1,6-beta-D-glucosamine 1,4-bisphosphate  (cytosol)
   Genes: Shigella_sonnei_53G__.RAST.CDS.969

30. UDP-sugar hydrolase, EC 3.6.1.45
   Water + UDP-2,3-bis(3-hydroxytetradecanoyl)glucosamine → 2 proton + 2,3-Bis(3-hydroxytetradecanoyl)-beta-D-glucosaminyl 1-phosphate + UMP  (cytosol)
   Genes: Shigella_sonnei_53G__.RAST.CDS.517